One subsystem of Lactobacillus parabuchneri strain DSM 15352 (Tjmoutinho/Lactobacillus), a genome-scale metabolic model of Lentilactobacillus parabuchneri: 7 reactions and 6 genes.
The model file names no subsystems; reactions are grouped by the subsystem or pathway that their identifiers have in BiGG, VMH, KEGG or MetaCyc, so a group may be only a fragment of its pathway.

1. D-erythrose 4-phosphate:NAD+ oxidoreductase, EC 1.2.1.72
   H2O + NAD + D-Erythrose4-phosphate -> NADH + 2 H+ + 4-Phosphoerythronate  (cytosol)
   Genes: 152331_._3_._peg_._1500 or 152331_._3_._peg_._170

2. ATP:pyridoxal 5'-phosphotransferase, EC 2.7.1.35
   ATP + Pyridoxal <-> ADP + Pyridoxal phosphate + H+  (cytosol)
   Genes: 152331_._3_._peg_._2093 or 152331_._3_._peg_._264

3. O-Phospho-4-hydroxy-L-threonine phospho-lyase (adding water), EC 4.2.3.1
   H2O + 4-(Phosphonooxy)-threonine -> Phosphate + 4-Hydroxy-L-threonine  (cytosol)
   Genes: 152331_._3_._peg_._2094

4. ATP:pyridoxine 5'-phosphotransferase, EC 2.7.1.-, 2.7.1.35
   ATP + Pyridoxol <-> ADP + H+ + Pyridoxine phosphate  (cytosol)
   Genes: 152331_._3_._peg_._2093 or 152331_._3_._peg_._264

5. ATP:pyridoxal 5'-phosphotransferase, EC 2.7.1.35
   ATP + PM <-> ADP + H+ + Pyridoxamine phosphate  (cytosol)
   Genes: 152331_._3_._peg_._2093 or 152331_._3_._peg_._264

6. O-Phospho-4-hydroxy-L-threonine:2-oxoglutarate aminotransferase, EC 2.6.1.52
   2-Oxoglutarate + 4-(Phosphonooxy)-threonine <-> L-Glutamate + 2-Oxo-3-hydroxy-4-phosphobutanoate  (cytosol)
   Genes: 152331_._3_._peg_._142

7. Pyridoxal 5-phosphate synthase
   L-Glutamine + Glyceraldehyde3-phosphate + D-Ribulose5-phosphate -> 3 H2O + Phosphate + Pyridoxal phosphate + L-Glutamate + H+  (cytosol)

Genes: 152331_._3_._peg_._1500, 152331_._3_._peg_._170, 152331_._3_._peg_._2093, 152331_._3_._peg_._264, 152331_._3_._peg_._2094, 152331_._3_._peg_._142

Subsystem: Vitamin B6 metabolism